ModelinRefCondition_dad_5 (SystemsBioinformatics/cbmpy): Glutamate metabolism
Organism: an organism or community that the file does not name
6 reactions.
The model file names no subsystems; reactions are grouped by the subsystem or pathway that their identifiers have in BiGG, VMH, KEGG or MetaCyc, so a group may be only a fragment of its pathway.

1. Glutamate Decarboxylase, EC 4.1.1.15
   H+ + L-Glutamate => CO2 + 4-Aminobutanoate  (cytosol)

2. glutamate dehydrogenase (NADP), EC 1.4.1.13, 1.4.1.3, 1.4.1.4
   H2O + NADP+ + L-Glutamate <=> H+ + NADPH + 2-Oxoglutarate + Ammonium  (cytosol)

3. glutamate synthase (NADH2), EC 1.4.1.14
   H+ + NADH + 2-Oxoglutarate + L-Glutamine => NAD+ + 2 L-Glutamate  (cytosol)

4. glutamine synthetase, EC 6.3.1.2
   ATP + L-Glutamate + Ammonium => ADP + H+ + Phosphate + L-Glutamine  (cytosol)

5. glutaminase, EC 1.4.1.13, 1.4.7.1, 3.5.1.2
   H2O + L-Glutamine => L-Glutamate + Ammonium  (cytosol)

6. glutamyl-tRNA(Gln) amidotransferase, EC 6.3.5.7
   ATP + H2O + L-Glutamine + L-Glutamyl-tRNA(Gln) => ADP + H+ + Phosphate + L-Glutamate + L-Glutaminyl-tRNA(Gln)  (cytosol)